One subsystem of Path2Models BMID000000142045, a genome-scale metabolic model of Acidaminococcus intestini (strain RyC-MR95): 1 reaction and 1 gene.
The model assigns no subsystems; reactions are grouped by the KEGG pathway of their KEGG reaction, so a group may be only a fragment of its pathway. Arrows are two-way because the pipeline did not curate directions.

- CoA + O-succinyl-L-homoserinate(1-) <-> L-homoserine zwitterion + succinyl-CoA(5-) in the intracellular. Succinyl-CoA:L-homoserine O-succinyltransferase (EC 2.3.1.46), encoded by Acin_1815.

Subsystem: Sulfur metabolism